One subsystem of 471189.9 (emmamglass/ProbioticsAndWomensHealth), a genome-scale metabolic model of Gordonibacter pamelaeae: 26 reactions and 40 genes.
The model file names no subsystems; reactions are grouped by the subsystem or pathway that their identifiers have in BiGG, VMH, KEGG or MetaCyc, so a group may be only a fragment of its pathway.
Gene identifiers with a prefix, such as ele:Elen_2478, appear to be sequence matches in KEGG and can belong to other species.

- Ethanol + NAD <=> NADH + H+ + Acetaldehyde in the cytosol. ALCOHOL-DEHYDROG-RXN (EC 1.1.1.1, 1.1.1.71), encoded by ele:Elen_2478 or thl:TEH_10190.
- Acetaldehyde + H2O + NAD <=> NADH + Acetate + 2 H+ in the cytosol. Aldehyde Dehydrogenase, Putative (Aldh) (EC 1.2.1.3, 1.2.1.5), encoded by gpa:GPA_02080 or gpa:GPA_08070.
- ATP + CoA + Acetate => PPi + AMP + Acetyl-CoA + H+ in the cytosol. Acetyl-Coa Synthetase (EC 6.2.1.1), encoded by rch:RUM_09930 or ele:Elen_1701 or ele:Elen_0706 or eyy:EGYY_13450.
- Pyruvate + 2 Oxidizedferredoxin + CoA <=> CO2 + Acetyl-CoA + 2 Reducedferredoxin + H+ in the cytosol. pyruvate synthase (EC 1.2.7.-, 1.2.7.1), encoded by ruk:A4V00_00605 or gpa:GPA_10330 or aeq:AEQU_1116 or gpa:GPA_21630 or ele:Elen_0416 or gpa:GPA_10320 or gpa:GPA_10310 or gpa:GPA_28800 or ele:Elen_1705 or dly:Dehly_0331.
- Acetyl-CoA + Dihydrolipoamide <=> S-Acetyldihydrolipoamide + CoA in the cytosol. DIHYDLIPACETRANS-RXN (EC 2.3.1.12), encoded by vmo:VMUT_1161.
- ATP + 3-Phosphoglycerate <=> ADP + 1,3-Bisphospho-D-glycerate in the cytosol. 3-PGK (EC 2.7.2.3), encoded by dsd:GD606_04755 or ele:Elen_1778.
- NAD + Phosphate + Glyceraldehyde3-phosphate <=> NADH + H+ + 1,3-Bisphospho-D-glycerate in the cytosol. 3-phosphoglyceraldehyde dehydrogenase (EC 1.2.1.12, 1.2.1.59), encoded by gpa:GPA_05070.
- L-Lactate + NAD <=> NADH + Pyruvate + H+ in the cytosol. (S)-Lactate:NAD+ oxidoreductase (EC 1.1.1.27), encoded by gpa:GPA_06890.
- Pyruvate + TPP + H+ => CO2 + 2-Hydroxyethyl-ThPP in the cytosol. pyruvate dehydrogenase E1 component alpha subunit (EC 1.2.4.1, 2.2.1.6, 4.1.1.1), encoded by gpa:GPA_02220 or eyy:EGYY_18330.
- ADP + Phosphoenolpyruvate + H+ <=> ATP + Pyruvate in the cytosol. ATP:pyruvate 2-O-phosphotransferase (EC 2.7.1.40), encoded by ele:Elen_1115.
- Salicin-6P + H2O <=> Saligenin + beta-D-Glucose 6-phosphate in the cytosol. Salicin 6-phosphate glucohydrolase (EC 3.2.1.86), encoded by sof:NCTC11214_02786.
- Arbutin-6P + H2O <=> Quinol + beta-D-Glucose 6-phosphate in the cytosol. Arbutin 6-phosphate glucohydrolase (EC 3.2.1.86), encoded by sof:NCTC11214_02786.
- D-glucose-6-phosphate <=> beta-D-Glucose 6-phosphate in the cytosol. Glucose-6-Phosphate Isomerase (EC 5.1.3.15, 5.3.1.9), encoded by gpa:GPA_11670.
- beta-D-Glucose 6-phosphate <=> D-fructose-6-phosphate in the cytosol. Glucose-6-Phosphate Isomerase (EC 5.3.1.9), encoded by gpa:GPA_11670.
- ATP + beta-D-Glucose <=> ADP + H+ + beta-D-Glucose 6-phosphate in the cytosol. Glucokinase (EC 2.7.1.1, 2.7.1.2), encoded by pcat:Pcatena_01400.
- Glucose-1-phosphate <=> D-glucose-6-phosphate in the cytosol. Phosphoglucomutase (EC 5.4.2.2, 5.4.2.5), encoded by salx:SALLE_v1c03860 or glo:Glov_1605.
- 3-Phosphoglycerate <=> 2-Phospho-D-glycerate in the cytosol. 2-Phospho-D-glycerate 2,3-phosphomutase (EC 5.4.2.1, 5.4.2.11, 5.4.2.12), encoded by ele:Elen_1776.
- 2-Phospho-D-glycerate <=> H2O + Phosphoenolpyruvate in the cytosol. 14-3-2-protein (EC 4.2.1.11), encoded by gpa:GPA_16250.
- Dihydrolipoamide-E + NAD <=> Enzyme N6-(lipoyl)lysine + NADH + H+ in the cytosol. Enzyme N6-(Dihydrolipoyl)Lysine:Nad+ Oxidoreductase; Dihydrolipoyl Dehydrogenase (EC 1.8.1.4), encoded by pdt:Prede_1945.
- D-Glucose <=> beta-D-Glucose in the cytosol. Aldose 1-epimerase (EC 5.1.3.3), encoded by synp:Syn7502_02178.
- ATP + ALPHA-D-GLUCOSE <=> ADP + H+ + 6-O-phosphonato-alpha-D-glucopyranose in the cytosol. ATP:alpha-D-glucose 6-phosphotransferase (EC 2.7.1.1, 2.7.1.2), encoded by pcat:Pcatena_01400.
- 6-O-phosphonato-alpha-D-glucopyranose <=> 6-O-phosphonato-beta-D-fructofuranose in the cytosol. RXN-6182 (EC 5.3.1.9), encoded by gpa:GPA_11670.
- ATP + 6-O-phosphonato-beta-D-fructofuranose <=> ADP + H+ + 1,6-di-O-phosphonato-beta-D-fructofuranose in the cytosol. 6-phosphofructokinase (EC 2.7.1.11), encoded by gpa:GPA_09350.
- 1,6-di-O-phosphonato-beta-D-fructofuranose <=> Glycerone-phosphate + Glyceraldehyde3-phosphate in the cytosol. 1,6-Diphosphofructose aldolase (EC 4.1.2.13), encoded by ele:Elen_2983 or gpa:GPA_30690.
- Glyceraldehyde3-phosphate <=> Glycerone-phosphate in the cytosol. Triosephosphate Isomerase (EC 5.3.1.1), encoded by ele:Elen_1777.
- H2O + 1,6-di-O-phosphonato-beta-D-fructofuranose <=> Phosphate + 6-O-phosphonato-beta-D-fructofuranose in the cytosol. D-fructose 1,6-diphosphatase (EC 3.1.3.11), encoded by gpa:GPA_30600.

Genes: ruk:A4V00_00605, gpa:GPA_10330, aeq:AEQU_1116, gpa:GPA_21630, ele:Elen_0416, gpa:GPA_10320, gpa:GPA_10310, gpa:GPA_28800, ele:Elen_1705, dly:Dehly_0331, rch:RUM_09930, ele:Elen_1701, ele:Elen_0706, eyy:EGYY_13450, gpa:GPA_02080, gpa:GPA_08070, ele:Elen_1777, ele:Elen_2478, thl:TEH_10190, gpa:GPA_02220, eyy:EGYY_18330, gpa:GPA_05070, dsd:GD606_04755, ele:Elen_1778, gpa:GPA_06890, sof:NCTC11214_02786, ele:Elen_2983, gpa:GPA_30690, gpa:GPA_09350, salx:SALLE_v1c03860, glo:Glov_1605, ele:Elen_1776, pdt:Prede_1945, gpa:GPA_11670, vmo:VMUT_1161, gpa:GPA_16250, synp:Syn7502_02178, ele:Elen_1115, gpa:GPA_30600, pcat:Pcatena_01400

Subsystem: Glycolysis / Gluconeogenesis